Cysteine and methionine metabolism - Nostoc sp. PCC 7107
KEGG pathway nos00270
Organism: Nostoc sp. PCC 7107 (Prokaryotes > Bacteria > Cyanobacteriota > Nostoc)
Genes are placed on KEGG's reference pathway by orthology. The organism may not use every step.
Class: Metabolism > Amino acid metabolism

Cysteine and methionine are sulfur-containing amino acids. Cysteine is synthesized from serine through different pathways in different organism groups. In bacteria and plants, cysteine is converted from serine (via acetylserine) by transfer of hydrogen sulfide. In animals, methionine-derived homocysteine is used as sulfur source and its condensation product with serine (cystathionine) is converted to cysteine. Cysteine is metabolized to pyruvate in multiple routes. Methionine is an essential amino acid, which animals cannot synthesize. In bacteria and plants, methionine is synthesized from aspartate. S-Adenosylmethionine (SAM), synthesized from methionine and ATP, is a methyl group donor in many important transfer reactions including DNA methylation for regulation of gene expression. SAM may also be used to regenerate methionine in the methionine salvage pathway.

## Cysteine biosynthesis, serine => cysteine (module M00021, complete in this genome)
1. L-Serine <=> O-Acetyl-L-serine. L-Serine + Acetyl-CoA <=> O-Acetyl-L-serine + CoA (R00586, EC 2.3.1.30). Catalysed by serine O-acetyltransferase: Nos7107_2210, Nos7107_2764, Nos7107_2873, Nos7107_3314.
2. O-Acetyl-L-serine + Hydrogen sulfide => L-Cysteine. O-Acetyl-L-serine + Hydrogen sulfide <=> L-Cysteine + Acetate (R00897, EC 2.5.1.47). Catalysed by cysteine synthase: Nos7107_0695, Nos7107_0744, Nos7107_2871.

## Methionine biosynthesis, aspartate => homoserine => methionine (module M00017, partly present)
1. L-Aspartate => 4-Phospho-L-aspartate. ATP + L-Aspartate <=> ADP + 4-Phospho-L-aspartate (R00480, EC 2.7.2.4). Catalysed by aspartate kinase: Nos7107_2013.
2. 4-Phospho-L-aspartate => L-Aspartate 4-semialdehyde. L-Aspartate 4-semialdehyde + Orthophosphate + NADP+ <=> 4-Phospho-L-aspartate + NADPH + H+ (R02291, EC 1.2.1.11). Catalysed by aspartate-semialdehyde dehydrogenase: Nos7107_0831.
3. L-Aspartate 4-semialdehyde <=> L-Homoserine. L-Homoserine + NAD+ <=> L-Aspartate 4-semialdehyde + NADH + H+ (R01773, EC 1.1.1.3). Catalysed by homoserine dehydrogenase: Nos7107_0971. Alternatively: L-Homoserine + NADP+ <=> L-Aspartate 4-semialdehyde + NADPH + H+ (R01775, EC 1.1.1.3). Catalysed by homoserine dehydrogenase: Nos7107_0971.
4. L-Homoserine <=> O-Succinyl-L-homoserine. Reaction R01777. No gene is listed for this step.
5. O-Succinyl-L-homoserine => L-Cystathionine. Reaction R03260. No gene is listed for this step.
6. From the product of step 3: L-Homoserine => O-Phospho-L-homoserine. ATP + L-Homoserine <=> ADP + O-Phospho-L-homoserine (R01771, EC 2.7.1.39). Catalysed by homoserine kinase: Nos7107_1392.
7. O-Phospho-L-homoserine => L-Cystathionine. Reaction R13363. No gene is listed for this step.
8. L-Cystathionine => L-Homocysteine. Reaction R01286. No gene is listed for this step.
9. L-Homocysteine => L-Methionine. 5-Methyltetrahydrofolate + L-Homocysteine <=> Tetrahydrofolate + L-Methionine (R00946, EC 2.1.1.13). Catalysed by 5-methyltetrahydrofolate--homocysteine methyltransferase: Nos7107_1850.

## Methionine degradation (module M00035, partly present)
1. L-Methionine => S-Adenosyl-L-methionine. Orthophosphate + Diphosphate + S-Adenosyl-L-methionine <=> ATP + L-Methionine + H2O (R00177, EC 2.5.1.6). Catalysed by S-adenosylmethionine synthetase: Nos7107_0676.
2. S-Adenosyl-L-methionine => S-Adenosyl-L-homocysteine. S-Adenosyl-L-methionine + DNA cytosine <=> S-Adenosyl-L-homocysteine + 5-Methylcytosine in DNA (R04858, EC 2.1.1.37). Catalysed by DNA (cytosine-5)-methyltransferase 1: Nos7107_0271, Nos7107_2999.
3. S-Adenosyl-L-homocysteine => L-Homocysteine. S-Adenosyl-L-homocysteine + H2O <=> Adenosine + L-Homocysteine (R00192, EC 3.13.2.1). Catalysed by adenosylhomocysteinase: Nos7107_4573.
4. L-Serine + L-Homocysteine => L-Cystathionine. Reaction R01290. No gene is listed for this step.

## Further reactions
5'-Methylthioadenosine => S-Methyl-5-thio-D-ribose 1-phosphate. 5'-Methylthioadenosine + Orthophosphate <=> Adenine + S-Methyl-5-thio-D-ribose 1-phosphate (R01402, EC 2.4.2.28). Catalysed by 5'-methylthioadenosine phosphorylase: Nos7107_4804; purine-nucleoside/S-methyl-5'-thioadenosine phosphorylase / adenosine deaminase: Nos7107_4988.
S-Methyl-5-thio-D-ribose 1-phosphate <=> S-Methyl-5-thio-D-ribulose 1-phosphate (R04420, EC 5.3.1.23). Catalysed by methylthioribose-1-phosphate isomerase: Nos7107_2124.
1,2-Dihydroxy-5-(methylthio)pent-1-en-3-one => 4-Methylthio-2-oxobutanoic acid. 1,2-Dihydroxy-5-(methylthio)pent-1-en-3-one + Oxygen <=> 4-Methylthio-2-oxobutanoic acid + Formate (R07364, EC 1.13.11.54). Catalysed by 1,2-dihydroxy-3-keto-5-methylthiopentene dioxygenase: Nos7107_1485.
5'-Methylthioadenosine => 5'-S-Methyl-5'-thioinosine. 5'-Methylthioadenosine + H2O <=> 5'-S-Methyl-5'-thioinosine + Ammonia (R09660, EC 3.5.4.31). Catalysed by 5-methylthioadenosine/S-adenosylhomocysteine deaminase: Nos7107_2202.
1,2-Dihydroxy-5-(methylthio)pent-1-en-3-one => 3-(Methylthio)propanoate. 1,2-Dihydroxy-5-(methylthio)pent-1-en-3-one + Oxygen <=> 3-(Methylthio)propanoate + Formate + CO (R07363, EC 1.13.11.53). Catalysed by 1,2-dihydroxy-3-keto-5-methylthiopentene dioxygenase: Nos7107_1485.
L-Aspartate 4-semialdehyde => L-Homocysteine. Hydrogen sulfide + L-Aspartate 4-semialdehyde + 2 Reduced ferredoxin + 2 H+ <=> L-Homocysteine + H2O + 2 Oxidized ferredoxin (R12505, EC 2.8.1.16). Catalysed by L-aspartate semialdehyde sulfurtransferase: Nos7107_1988; L-aspartate semialdehyde sulfurtransferase ferredoxin: Nos7107_0471.
S-Inosyl-L-homocysteine => S-Adenosyl-L-homocysteine. S-Adenosyl-L-homocysteine + H2O <=> S-Inosyl-L-homocysteine + Ammonia (R00193, EC 3.5.4.28). Catalysed by 5-methylthioadenosine/S-adenosylhomocysteine deaminase: Nos7107_2202.
3-Sulfino-L-alanine => 3-Sulfinylpyruvate. 3-Sulfino-L-alanine + 2-Oxoglutarate <=> 3-Sulfinylpyruvate + L-Glutamate (R02619, EC 2.6.1.1). Catalysed by aspartate aminotransferase: Nos7107_1193.
Mercaptopyruvate => Pyruvate. Mercaptopyruvate + Thioredoxin <=> Hydrogen sulfide + Pyruvate + Thioredoxin disulfide (R03105, EC 2.8.1.2). Catalysed by thiosulfate/3-mercaptopyruvate sulfurtransferase: Nos7107_2786, Nos7107_3851.
L-Cysteine <=> Mercaptopyruvate. L-Cysteine + 2-Oxoglutarate <=> Mercaptopyruvate + Glutamate (R00896, EC 2.6.1.1). Catalysed by aspartate aminotransferase: Nos7107_1193.
L-Cysteate <=> 3-Sulfopyruvate. L-Cysteate + 2-Oxoglutarate <=> 3-Sulfopyruvate + L-Glutamate (R02433, EC 2.6.1.1). Catalysed by aspartate aminotransferase: Nos7107_1193.
3-Phosphonooxypyruvate <=> 3-Phospho-D-glycerate. 3-Phospho-D-glycerate + NAD+ <=> 3-Phosphonooxypyruvate + NADH + H+ (R01513, EC 1.1.1.95). Catalysed by D-3-phosphoglycerate dehydrogenase / 2-oxoglutarate reductase: Nos7107_2146.
O-Phospho-L-serine => L-Cysteine. O-Phospho-L-serine + Hydrogen sulfide <=> L-Cysteine + Orthophosphate (R07274, EC 2.5.1.47). Catalysed by cysteine synthase: Nos7107_0695, Nos7107_0744, Nos7107_2871.
(2R)-3-Sulfolactate <=> 3-Sulfopyruvate. (2R)-3-Sulfolactate + NAD+ <=> 3-Sulfopyruvate + NADH + H+ (R07136, EC 1.1.1.37). Catalysed by malate dehydrogenase: Nos7107_0916.

## Modules complete in this genome
Cysteine biosynthesis, serine => cysteine (M00021)
